One subsystem of GCA_006742065.1 (dienerlab/2026_strain_course), a genome-scale metabolic model of an organism or community that the file does not name: 3 reactions and 4 genes.

reaction | equation | compartment | EC | gene rule | PMID
ATP:L-aspartate 4-phosphotransferase | ATP + L-Aspartate ⇌ ADP + 4-Phospho-L-aspartate | cytosol | 2.7.2.4 | AP019716_1_2400 or AP019716_1_2736 | -
L-Aspartate-4-semialdehyde:NADP+ oxidoreductase (phosphorylating) | Phosphate + NADP + L-Aspartate4-semialdehyde ⇌ H+ + NADPH + 4-Phospho-L-aspartate | cytosol | 1.2.1.11 | AP019716_1_1487 | -
L-2,4-diaminobutyrate:2-oxoglutarate 4-aminotransferase | L-Glutamate + L-Aspartate4-semialdehyde ⇌ 2-Oxoglutarate + L-2,4-Diaminobutyrate | cytosol | 2.6.1.76 | AP019716_1_2215 | -

Genes: AP019716_1_2400, AP019716_1_2736, AP019716_1_1487, AP019716_1_2215

Subsystem: norspermidine biosynthesis